Alanine, aspartate and glutamate metabolism - Altererythrobacter sp. N1
KEGG pathway altn00250
Organism: Altererythrobacter sp. N1 (Prokaryotes > Bacteria > Alphaproteobacteria > Altererythrobacter)
Projected from a reference pathway through KEGG orthologs, so not all of it need apply to this organism.
Only part of this genome's gene assignments is listed here.
Class: Metabolism > Amino acid metabolism

Reactions:
- Succinate semialdehyde => Succinate. Succinate semialdehyde + NAD+ + H2O <=> Succinate + NADH + H+ (R00713, EC 1.2.1.16). Catalysed by succinate-semialdehyde dehydrogenase / glutarate-semialdehyde dehydrogenase: LBX01_01230.
- Succinate semialdehyde => Succinate. Succinate semialdehyde + NADP+ + H2O <=> Succinate + NADPH + H+ (R00714, EC 1.2.1.16, 1.2.1.79). Catalysed by succinate-semialdehyde dehydrogenase / glutarate-semialdehyde dehydrogenase: LBX01_01230.
- L-Glutamate <=> Ammonia + 2-Oxoglutarate. L-Glutamate + NADP+ + H2O <=> 2-Oxoglutarate + Ammonia + NADPH + H+ (R00248, EC 1.4.1.13). Catalysed by glutamate synthase (NADPH) large chain: gltB (LBX01_02760).
- L-Glutamine + 2-Oxoglutarate => L-Glutamate. 2 L-Glutamate + NADP+ <=> L-Glutamine + 2-Oxoglutarate + NADPH + H+ (R00114, EC 1.4.1.13). Catalysed by glutamate synthase (NADPH) large chain: gltB.
- L-Glutamate => L-Glutamine. ATP + L-Glutamate + Ammonia <=> ADP + Orthophosphate + L-Glutamine (R00253, EC 6.3.1.2). Catalysed by glutamine synthetase: glnA (LBX01_09155).
- L-Glutamine => Ammonia + L-Glutamate. L-Glutamine + H2O <=> L-Glutamate + Ammonia (R00256, EC 3.5.1.2, 6.3.5.5). Catalysed by carbamoyl-phosphate synthase large subunit: carB (LBX01_12325); carbamoyl-phosphate synthase small subunit: carA (LBX01_12330); phosphoribosylformylglycinamidine synthase subunit PurQ / glutaminase: purQ (LBX01_08915).
- L-Glutamine => Carbamoyl phosphate. 2 ATP + L-Glutamine + HCO3- + H2O <=> 2 ADP + Orthophosphate + L-Glutamate + Carbamoyl phosphate (R00575, EC 6.3.5.5). Catalysed by carbamoyl-phosphate synthase large subunit: carB; carbamoyl-phosphate synthase small subunit: carA.
- L-Glutamine => D-Glucosamine 6-phosphate. L-Glutamine + D-Fructose 6-phosphate <=> L-Glutamate + D-Glucosamine 6-phosphate (R00768, EC 2.6.1.16). Catalysed by glutamine---fructose-6-phosphate transaminase (isomerizing): glmS (LBX01_08905).
- L-Glutamine => 5-Phosphoribosylamine. 5-Phosphoribosylamine + Diphosphate + L-Glutamate <=> L-Glutamine + 5-Phospho-alpha-D-ribose 1-diphosphate + H2O (R01072, EC 2.4.2.14). Catalysed by amidophosphoribosyltransferase: purF (LBX01_11035).
- (S)-1-Pyrroline-5-carboxylate <=> L-Glutamate. (S)-1-Pyrroline-5-carboxylate + NAD+ + 2 H2O <=> L-Glutamate + NADH + H+ (R00707, EC 1.2.1.88). Catalysed by RHH-type transcriptional regulator, proline utilization regulon repressor / proline dehydrogenase / delta 1-pyrroline-5-carboxylate dehydrogenase: putA (LBX01_00190), putA (LBX01_15130).
- (S)-1-Pyrroline-5-carboxylate <=> L-Glutamate. (S)-1-Pyrroline-5-carboxylate + NADP+ + 2 H2O <=> L-Glutamate + NADPH + H+ (R00708, EC 1.2.1.88). Catalysed by RHH-type transcriptional regulator, proline utilization regulon repressor / proline dehydrogenase / delta 1-pyrroline-5-carboxylate dehydrogenase: putA.
- Pyruvate => L-Alanine. L-Alanine + NAD+ + H2O <=> Pyruvate + Ammonia + NADH + H+ (R00396, EC 1.4.1.1). Catalysed by alanine dehydrogenase: ald (LBX01_08045).
- L-Aspartate => Oxaloacetate. L-Aspartate + H2O + Oxygen <=> Oxaloacetate + Ammonia + Hydrogen peroxide (R00357, EC 1.4.3.16). Catalysed by L-aspartate oxidase: nadB (LBX01_07885).
- N6-(1,2-Dicarboxyethyl)-AMP => Fumarate. N6-(1,2-Dicarboxyethyl)-AMP <=> Fumarate + AMP (R01083, EC 4.3.2.2). Catalysed by adenylosuccinate lyase: purB (LBX01_13190).
- N-(L-Arginino)succinate => Fumarate. N-(L-Arginino)succinate <=> Fumarate + L-Arginine (R01086, EC 4.3.2.1). Catalysed by argininosuccinate lyase: argH (LBX01_14445).
